SRR9274663.asm1 (Gibbons-Lab/2021_microbiome_course_data), a genome-scale metabolic model of an organism or community that the file does not name: subsystems with one or two reactions
The model file names no subsystems; reactions are grouped by the subsystem or pathway that their identifiers have in BiGG, VMH, KEGG or MetaCyc, so a group may be only a fragment of its pathway.

1 2 Propanediol Catabolism
- (R)-Propane-1,2-diol => H2O + Propanal in the cytosol. R Propane 1 2 diol dehydratase, no gene assigned.

Pantothenate and CoA biosynthesis
- 2-Dehydropantoate <=> 3-Methyl-2-oxobutanoate + Formaldehyde in the cytosol. 2-dehydropantoate formaldehyde-lyase (3-methyl-2-oxobutanoate-forming) (EC 2.1.2.11, 4.1.2.12), encoded by k141_23_45.
- Beta-Alanine + ATP + (R)-Pantoate => AMP + H+ + (R)-Pantothenate + Diphosphate in the cytosol. Pantoate---beta-alanine ligase (EC 6.3.2.1), encoded by k141_49_158.

Ubiquinone and other terpenoid-quinone biosynthesis
- 2-Oxoglutarate + H+ + Isochorismate <=> 2-Succinyl-6-hydroxy-2,4-cyclohexadiene-1-carboxylate + CO2 + Pyruvate in the cytosol. 2 succinyl 6 hydroxy 2 4 cyclohexadiene 1 carboxylate synthase (EC 2.2.1.9, 2.5.1.64, 4.1.1.71, 4.1.3.-, 4.2.99.20), encoded by k141_78_2.
- All-trans-Heptaprenyl diphosphate + Isopentenyl diphosphate => All-trans-Octaprenyl diphosphate + Diphosphate in the cytosol. R05611, encoded by k141_141_48.

Benzoate degradation
- CoA + 3-Oxoadipyl-CoA => Acetyl-CoA + Succinyl-CoA in the cytosol. 3-oxoadipyl-CoA thiolase (EC 2.3.1.16, 2.3.1.174), no gene assigned.
- 4-Carboxymuconolactone + H+ => 5-Oxo-4,5-dihydrofuran-2-acetate + CO2 in the cytosol. 4 carboxymuconolactone decarboxylase (EC 4.1.1.44), encoded by k141_41_206.

PHB byosynthesis
- Acetoacetyl-CoA + H+ + NADPH <=> (R)-3-Hydroxybutyryl-CoA + NADP+ in the cytosol. Acetoacetyl CoA reductase (EC 1.1.1.36), no gene assigned.

Alternate Carbon, Butanediol Metabolism
- R Acetoin + CoA + NAD+ => Acetaldehyde + Acetyl-CoA + H+ + NADH in the cytosol. Acetoin dehydrogenase, encoded by k141_38_33.

Vitamins & Cofactor Biosynthesis
- Adenosyl cobinamide + H2O <=> Adenosyl-cobyric acid + 1-Aminopropan-2-ol in the cytosol. MNXR85327 (EC 3.5.1.90), no gene assigned.

aminophosphonate metabolism
- 2-Aminoethylphosphonate + Pyruvate => Phosphonoacetaldehyde + L-Alanine + H+ in the cytosol. 2 aminoethylphosphonate pyruvate transaminase (EC 2.6.1.37), encoded by k141_33_18.
- Phosphonoacetaldehyde + H2O => Acetaldehyde + Phosphate in the cytosol. Phosphonoacetaldehyde hydrolase (EC 3.11.1.1), encoded by k141_33_18 or k141_33_19.

Phosphonate and phosphinate metabolism
- 2-Aminoethylphosphonate + Pyruvate <=> L-Alanine + Phosphonoacetaldehyde + H+ in the cytosol. 2 aminoethylphosphonate pyruvate transaminase, encoded by k141_33_18.
- H2O + Phosphonoacetaldehyde => Acetaldehyde + Phosphate in the cytosol. Phosphonoacetaldehyde hydrolase, encoded by k141_33_19.

Coenzymes and prosthetic groups
- 5-amino-1-(5-phospho-D-ribosyl)imidazole + H2O => 4-Amino-5-hydroxymethyl-2-methylpyrimidine + Glycolaldehyde + 0.5 O2 + Phosphate in the cytosol. 4 amino 5 hydroxymethyl 2 methylpyrimidine synthetase, encoded by k141_11_7.
- Dethiobiotin + 2 Sulfur => Biotin + Hydrogen sulfide in the cytosol. Biotin synthase (EC 2.8.1.6), encoded by k141_77_52.

Amino acid metabolism: Cysteine and Methionine metabolism
- O Acetyl L homoserine + Hydrogen sulfide => Acetate + L-Homocysteine + H+ in the cytosol. O-aceytlhomoserine thiol lyase, encoded by k141_0_9.

Purine metabolism (De novo)
- 5-amino-1-(5-phospho-D-ribosyl)imidazole + ATP + CO2 + H2O => 5-amino-1-(5-phospho-D-ribosyl)imidazole-4-carboxylate + ADP + 2 H+ + Phosphate in the cytosol. Phosphoribosylaminoimidazole carboxylase  ATP dependent, encoded by k141_61_128.
- ATP + Glycine + 5-Phospho-beta-D-ribosylamine <=> ADP + N1-(5-Phospho-D-ribosyl)glycinamide + H+ + Phosphate in the cytosol. Phosphoribosylamine---glycine ligase (EC 6.3.4.13), encoded by k141_29_47.

IMP Biosynthesis
- 5-amino-1-(5-phospho-D-ribosyl)imidazole + CO2 <=> 5-amino-1-(5-phospho-D-ribosyl)imidazole-4-carboxylate + H+ in the cytosol. Phosphoribosylaminoimidazole carboxylase (EC 4.1.1.21), encoded by k141_61_128 or (k141_23_40 and k141_61_128).

Glycerolipid metabolism
- D-Glyceraldehyde + H+ + NADPH <=> Glycerol + NADP+ in the cytosol. Alcohol dehydrogenase  glycerol  NADP (EC 1.1.1.2, 1.1.1.21, 1.1.1.372, 1.1.1.72), encoded by k141_13_14 or k141_77_15 or k141_77_23.

Other Amino Acid Metabolism
- Acetamide + H2O => Acetate + Ammonium in the cytosol. Amidase (EC 3.5.1.4), encoded by k141_11_17.
- H+ + Ammonium hydroxide <=> H2O + Ammonium in the cytosol. NH4OH dissociation, no gene assigned.

Ubiquinone Biosynthesis
- 2-Demethylmenaquinone 8 + S-Adenosyl-L-methionine + H+ => S-Adenosyl-L-homocysteine + Menaquinol 8 in the cytosol. S-adenosylmethione:2-demthylmenaquinone methyltransferase (menaquinone 8), encoded by k141_129_46.

Phenylalanine, tyrosine and tryptophan biosynthesis
- Chorismate + Ammonium => Anthranilate + H2O + H+ + Pyruvate in the cytosol. Anthranilate synthase 2 (EC 4.1.3.27), encoded by k141_23_116 or k141_23_117 or (k141_23_116 and k141_23_117).
- NADP+ + Quinate <=> 3-Dehydroquinate + H+ + NADPH in the cytosol. Quinate dehydrogenase  NADP, encoded by k141_129_48.

beta-Alanine metabolism
- L-Carnosine + H2O => Beta-Alanine + L-Histidine in the cytosol. Nalpha-(beta-alanyl)-L-histidine hydrolase IR, encoded by k141_0_67 or k141_25_22.
- Beta-Alanine + Pyruvate <=> L-Alanine + Malonate semialdehyde in the cytosol. B alanine pyruvate aminotransferase (EC 2.6.1.18), encoded by k141_77_52.

ARG transport
- L-Arginine [extracellular space] + Ornithine [cytosol] <=> L-Arginine [cytosol] + Ornithine [extracellular space]. Arginine/ornithine antiporter, encoded by k141_62_9.

Alanine, aspartate and glutamate metabolism
- L-Aspartate + H+ => L-Alanine + CO2 in the cytosol. Aspartate 4-decarboxylase (EC 4.1.1.12), encoded by k141_15_43.
- Pyruvate + L-Serine => L-Alanine + Hydroxypyruvate in the cytosol. Serine-pyruvate aminotransferase (EC 2.6.1.51), encoded by k141_33_18.

Cell Envelope Biosynthesis, Cellulose Metabolism
- Cellobiose + H2O => 2 D-Glucose in the periplasm. Beta glucosidase  periplasmic, encoded by k141_61_37.

Alternate Carbon and Nitrogen source, Nucleotide Metabolism
- 3-Ureidoisobutyrate + H2O + 2 H+ => L-3-Amino-isobutanoate + CO2 + Ammonium in the cytosol. Beta ureidopropionase, no gene assigned.

Cellulose Metabolism
- Cellobiose + Phosphate <=> D-Glucose 1-phosphate + D-Glucose in the cytosol. Cellobiose phosphorylase (EC 2.4.1.20), encoded by k141_13_13.

Other function
- Choline + FAD => Betaine aldehyde + FADH2 in the cytosol. Choline dehydrogenase  FAD dependent (EC 1.1.99.1), encoded by k141_15_51.

Alternate Carbon and Nitrogen source, Amines and Polyamines Metabolism
- Choline sulfate + H2O => Choline + H+ + Sulfate in the cytosol. CHOLINE-SULFATASE-RXN (EC 3.1.6.6), encoded by k141_17_2.
- Gamma-glutamyl-gamma-butyraldehyde + H2O + NAD+ <=> Gamma-glutamyl-gamma aminobutyric acid + 2 H+ + NADH in the cytosol. Gamma glutamyl gamma aminobutyric acid dehydrogenase, no gene assigned.

Aromatic Compounds Degradation, Phenylacetyl CoA Catabolom
- 2 Ferricytochrome c C42H52FeN8O6S2 [cytosol] + Reduced pyrroloquinoline-quinone [periplasm] => 2 Ferrocytochrome c C42H53FeN8O6S2 [cytosol] + Pyrroloquinoline-quinone [periplasm]. Cytochrome c reductase  pqq dependent, no gene assigned.
- H2O + Phenethylamine + Pyrroloquinoline-quinone => Ammonium + Phenylacetaldehyde + Reduced pyrroloquinoline-quinone in the periplasm. Phenethylamine pqq  oxidoreductase  deaminating, encoded by k141_33_224.

Alternate Carbon and Nitrogen source, D Amino acids Metabolism
- FAD + H2O + D-Methionine => 2-keto-4-methylthiobutyrate + FADH2 + Ammonium in the cytosol. D Amino acid dehydrogenase  D met, no gene assigned.

Pyrimidine Biosynthesis
- NADH + Orotate + H+ => (S)-Dihydroorotate + NAD+ in the cytosol. Dihydoorotic acid dehydrogenase (EC 1.3.1.14), encoded by k141_23_8.

Alternate Carbon, Ascorbate and Aldarate Metabolism
- 2,5-diketo-D-gluconate + H+ + NADPH => 2-Dehydro-D-gluconate + NADP+ in the cytosol. 2 5 diketo D gluconate reductase, encoded by k141_77_23.

Methionine Salvage
- 2,3-diketo-5-methylthio-1-phosphopentane + H2O => 1,2-Dihydroxy-5-(methylthio)pent-1-en-3-one + Phosphate in the cytosol. Enolase-phosphatase E1 (EC 3.1.3.77), no gene assigned.

Energy Metabolism
- FADH2 + Menaquinone 8 => FAD + Menaquinol 8 in the cytosol. Menaquinone:FAD oxidoreductase, encoded by k141_71_50 or (k141_71_49 and k141_71_50).

Methane metabolism
- Formate + NAD+ => CO2 + NADH in the cytosol. Formate dehydrogenase (EC 1.2.1.2), encoded by k141_41_243.

Phosphate and sulfur
- Flavin mononucleotide reduced C17H21N4O9P + O2 + Taurine => Aminoacetaldehyde C2H5NO + FMN C17H19N4O9P + H2O + H+ + Sulfite in the cytosol. FMN dependent monooxygenase  taurine, no gene assigned.

Cholesterol metabolism
- Farnesyl diphosphate + Isopentenyl diphosphate => Geranylgeranyl diphosphate + Diphosphate in the cytosol. Farnesyltranstransferase (EC 2.5.1.29), encoded by k141_141_48 or k141_33_254 or k141_42_61.

Vitamin B12 and protoheme metabolism
- Adenosyl cobinamide + GTP <=> Adenosyl cobinamide phosphate + GDP + H+ in the cytosol. GDOCBIK, encoded by k141_56_75.

Glucan Metabolism
- Beta-1,3/1,4-glucan (Barley, n=4, Glc beta1->3,4 Glc) + 3 H2O => 4 D-Glucose in the cytosol. Glucan hydrolysis by beta-1,4- and beta-1,3 glucosidase, encoded by k141_129_16 or k141_15_16 or k141_61_1.
- Beta-1,3/1,4-glucan (Barley, n=6, Glc beta1->3,4 Glc) + 5 H2O => 6 D-Glucose in the cytosol. Glucan hydrolysis by beta-1,4- and beta-1,3 glucosidase, encoded by k141_129_16 or k141_15_16 or k141_61_1.

Photorespiration/Glyoxylate Degredation
- Glyoxylate + H+ + NADH + Ammonium => Glycine + H2O + NAD+ in the cytosol. Gylcine dehydrogenase (deamidating), encoded by k141_130_16.

Calvin cycle/Pentose phosphate pathway
- (R)-S-Lactoylglutathione <=> Reduced glutathione + Methylglyoxal in the cytosol. Glyoxalase I; Ni-dependent (EC 4.4.1.5), encoded by k141_106_135.

Glutathione metabolism
- 2 Reduced glutathione + Hydrogen peroxide => Oxidized glutathione + 2 H2O in the cytosol. Glutathione peridoxase (EC 1.11.1.9), encoded by k141_141_83.

Hydrogen production
- H+ + NADPH <=> Hydrogen + NADP+ in the cytosol. Bidirectional [NiFe] Hydrogenase (EC 1.12.1.3, 1.12.1.5), encoded by k141_41_241 and k141_41_243.

Nitrite metabolism
- 2 H+ + Hydroxylamine + NADH <=> H2O + NAD+ + Ammonium in the cytosol. Hydroxylamine reductase (EC 1.7.1.10, 1.7.99.1), encoded by k141_106_162.
- Nitrate + Reduced thioredoxin => H2O + Nitrite + Oxidized thioredoxin in the cytosol. NTRARz, encoded by k141_141_83.

Teichoic acid biosynthesis
- All trans Hexaprenyl diphosphate + Isopentenyl diphosphate => All-trans-Heptaprenyl diphosphate + Diphosphate in the cytosol. Trans-hexaprenyltranstransferase (EC 2.5.1.-), encoded by k141_141_48.

Sulfite metabolism
- Mercaptopyruvate + Sulfite => Pyruvate + Thiosulfate in the cytosol. 3-Mercaptopyruvate:Cyanide Sulfurtransferase, no gene assigned.

Citrate cycle (TCA cycle)
- Isocitrate + NAD+ <=> 2-Oxoglutarate + CO2 + NADH in the cytosol. Isocitrate dehydrogenase (NAD) (EC 1.1.1.286, 1.1.1.41), encoded by k141_33_263.

Fatty acid elongation
- Acetyl-CoA + 20 H+ + 7 Malonyl CoA + 14 NADPH => 7 CO2 + 8 CoA + 6 H2O + Hexadecanoate (n-C16:0) + 14 NADP+ in the cytosol. B-ketoacyl synthetase (palmitate, n-C16:0) (EC 2.3.1.41, 2.3.1.85), encoded by (k141_141_150 and k141_5_189) or (k141_11_12 and k141_141_150 and k141_73_27) or (k141_11_12 and k141_129_57 and k141_141_150 and k141_5_189 and k141_73_27).

Channel-type facilitator
- H+ [extracellular space] + Potassium [cytosol] => H+ [cytosol] + Potassium [extracellular space]. Potassium transport out via proton antiport, encoded by k141_104_75.
- Zinc [extracellular space] => Zinc [cytosol]. Cation Diffusion Facilitator (Cdf) Tcdb:2.A.4.2.3, encoded by k141_0_43 or k141_29_54 or k141_61_92.

Respiratory chain
- D-Lactate + Menaquinone 6 => Menaquinol 6 + Pyruvate in the cytosol. LDH D1, encoded by k141_26_7.
- 3 H+ [cytosol] + Menaquinone 6 [cytosol] + NADPH [cytosol] => 2 H+ [extracellular space] + Menaquinol 6 [cytosol] + NADP+ [cytosol]. NDH 1, encoded by k141_104_68 and k141_104_69 and k141_104_71 and k141_104_75 and k141_104_77 and k141_41_242.

Laminarine Metabolism
- H2O + Laminaribiose => 2 D-Glucose in the cytosol. Laminaribiase, encoded by k141_129_16 or k141_61_1.

Membrane Metabolism
- ATP + (R)-3-Hydroxybutanoate + 2 L-Lysine + 2 NADP+ + 3.5 O2 + Octanoyl-CoA (n-C8:0CoA) + Salicylate + L-Serine => ADP + Carboxymycobactin T (R=8 carbon, final carbon is carboxyl group) + CO2 + CoA + 5 H2O + 2 H+ + 2 NADPH + Phosphate in the cytosol. MCBTS3, encoded by k141_11_12 and k141_29_211.

Photosynthesis
- H+ + NADPH + 0.5 O2 => H2O + NADP+ in the cytosol. Mehler reaction (EC 1.6.3.2), encoded by k141_104_38.

Cofactor and Prosthetic Group Biosynthesis, Terpenoid backbone biosynthesis
- 2-C-methyl-D-erythritol 4-phosphate + CTP + H+ => 4-(cytidine 5'-diphospho)-2-C-methyl-D-erythritol + Diphosphate in the cytosol. 2-C-methyl-D-erythritol 4-phosphate cytidylyltransferase, encoded by k141_5_83.

Cell Wall/Membrane/Envelope Metabolism
- H2O + 1D-myo-Inositol 1-phosphate => Myo-Inositol + Phosphate in the cytosol. Myo-inositol 1-phosphatase, encoded by k141_29_236.
- Phosphoenolpyruvate + UDP-N-acetyl-D-glucosamine => Phosphate + UDP-N-acetyl-3-O-(1-carboxyvinyl)-D-glucosamine in the cytosol. UDP-N-acetylglucosamine 1-carboxyvinyltransferase, encoded by k141_33_115.

Cofactor biosynthesis: Folate biosynthesis
- 2 H+ + 5,10-Methylenetetrahydrofolate + NADPH => 5-Methyltetrahydrofolate + NADP+ in the cytosol. 5, 10 methylenetetrahydrofolate reductase NADPH (EC 1.5.1.20), encoded by k141_34_46.

Other
- H+ + Ammonia <=> Ammonium in the cytosol. Ammomnium proton dissociation, spontaneous (no gene).

NO3 transport
- Nitrate [extracellular space] <=> Nitrate [cytosol]. Nitrate transport, extracellular, no gene assigned.

Biomass and maintenance functions
- ATP + H2O => ADP + H+ + Phosphate in the cytosol. Nucleoside-triphosphatase (ATP) (EC 3.6.1.15, 3.6.1.3, 3.6.1.5, 3.6.1.8, 3.6.3.1, 3.6.3.10, 3.6.3.11, 3.6.3.12, 3.6.3.14, 3.6.3.15, 3.6.3.16, 3.6.3.17, 3.6.3.18, 3.6.3.19, 3.6.3.2, 3.6.3.20, 3.6.3.21, 3.6.3.22, 3.6.3.23, 3.6.3.24, 3.6.3.25, 3.6.3.26, 3.6.3.27, 3.6.3.28, 3.6.3.29, 3.6.3.3, 3.6.3.30, 3.6.3.31, 3.6.3.32, 3.6.3.33, 3.6.3.34, 3.6.3.35, 3.6.3.36, 3.6.3.37, 3.6.3.38, 3.6.3.39, 3.6.3.4, 3.6.3.40, 3.6.3.41, 3.6.3.42, 3.6.3.43, 3.6.3.44, 3.6.3.46, 3.6.3.47, 3.6.3.48, 3.6.3.49, 3.6.3.5, 3.6.3.50, 3.6.3.51, 3.6.3.52, 3.6.3.53, 3.6.3.54, 3.6.3.6, 3.6.3.7, 3.6.3.8, 3.6.3.9, 3.6.4.1, 3.6.4.10, 3.6.4.11, 3.6.4.12, 3.6.4.13, 3.6.4.2, 3.6.4.3, 3.6.4.4, 3.6.4.5, 3.6.4.6, 3.6.4.7, 3.6.4.8, 3.6.4.9), encoded by k141_132_5 or k141_62_13.
- ATP + H2O => ADP + H+ + Phosphate in the cytosol. ATP maintenance requirement (EC 3.6.1.15, 3.6.1.3, 3.6.1.5), no gene assigned.

Gluconeogenesis
- S-Acetyldihydrolipoamide + CoA <=> Acetyl-CoA + Dihydrolipoamide in the cytosol. Pyruvate dehydrogenase (dihydrolipoamide) reversible (EC 2.3.1.12, 2.3.1.168), no gene assigned.

Phenylalanine metabolism
- H2O + O2 + Phenethylamine => Hydrogen peroxide + Ammonium + Phenylacetaldehyde in the cytosol. Phenethylamine oxidase (EC 1.4.3.21, 1.4.3.22, 1.4.3.4, 1.4.3.6), no gene assigned.

Inorganic polyphosphates metabolism
- 47 GDP + Polyphosphate 50 => 47 GTP + Inorganic triphosphate in the cytosol. Polyphosphate utilization  GDP dependent, encoded by k141_33_154.
- 47 ATP + Inorganic triphosphate <=> 47 ADP + Polyphosphate 50 in the cytosol. Polyphosphate kinase  PolyP synthesis, encoded by k141_33_154.

CoA Biosynthesis
- D-4'-Phosphopantothenate + ATP + L-Cysteine => N-((R)-4-Phosphopantothenoyl)-L-cysteine + AMP + H+ + Diphosphate in the cytosol. 4'-Phosphopantothenate:L-cysteine ligase (EC 6.3.2.5), encoded by k141_88_23.

Translation
- Alpha-D-Ribose 5-phosphate + Uracil => H2O + Pseudouridine 5 phosphate in the cytosol. Pseudouridylate synthase, encoded by k141_42_74.

Pyridoxine Metabolism
- 2 Hydrogen peroxide + Pyridoxamine => 2 H2O + Ammonium + 0.5 O2 + Pyridoxal in the cytosol. Pyridoxal oxidase (EC 1.4.3.5), encoded by k141_41_70.

Raffinose Metabolism
- H2O + Raffinose => D-Fructose + Melibiose in the cytosol. Raffinose hydrolyzing enzyme (EC 3.2.1.26), encoded by k141_71_40.

ROS Detoxification
- 2 H+ + 2 Superoxide anion => Hydrogen peroxide + O2 in the cytosol. Superoxide dismutase (EC 1.15.1.1), encoded by k141_41_192.

Glycogen and sucrose metabolism
- D-Fructose 6-phosphate + UDPglucose => H+ + Sucrose 6-phosphate + UDP in the cytosol. Sucrose phosphate synthase (EC 2.4.1.14), encoded by k141_23_130.

FUM transport
- Fumarate [extracellular space] + Succinate [cytosol] <=> Fumarate [cytosol] + Succinate [extracellular space]. Succinate:fumarate antiporter, encoded by k141_73_35.

Thiamin Biosynthesis
- L-Cysteine + 1-deoxy-D-xylulose + L-Tyrosine => 4-Hydroxy-benzyl alcohol + 4-Methyl-5-(2-hydroxyethyl)-thiazole + CO2 + H2O + 2 H+ + Ammonium + Pyruvate in the cytosol. THZSN, encoded by k141_11_5.

Tryptophan metabolism
- 2-Oxoglutarate + L-Tryptophan <=> L-Glutamate + Indolepyruvate in the cytosol. Tryptophan transaminase (EC 2.6.1.27), encoded by k141_104_3 or k141_65_12.

Aminosugar metabolism
- H2O + UDP-N-acetyl-D-glucosamine <=> N-Acetyl-D-mannosamine + H+ + UDP in the cytosol. UDP-N-acetyl-D-glucosamine 2-epimerase (Hydrolysis) (EC 3.2.1.183, 5.1.3.14, 5.1.3.7), encoded by k141_41_161 or k141_41_265 or k141_85_2 or k141_88_8.
- UDP-N-acetyl-D-glucosamine <=> UDP-N-acetyl-D-galactosamine in the cytosol. UDP-N-acetylglucosamine 4-epimerase (EC 5.1.3.2, 5.1.3.7), encoded by k141_118_1 or k141_118_17 or k141_41_142 or k141_88_8.